AGORA 1.03 Yersinia enterocolitica subsp. enterocolitica 8081: Methionine and cysteine metabolism
Organism: Yersinia enterocolitica subsp. enterocolitica 8081
32 reactions and 30 genes.

- 5 Methyltetrahydropteroyltri L glutamate + S-Adenosyl-L-homocysteine + H+ ⇌ S-Adenosyl-L-methionine + Tetrahydropteroyltri L glutamate in the cytosol. Methyltransferase, encoded by g.26596.CDS.384.
- S-Adenosyl-L-homocysteine + H2O ⇌ Adenosine + L-homocysteine in the cytosol. Adenosylhomocysteinase, encoded by g.26596.CDS.3030.
- O-Acetyl-L-homoserine + Reduced thioredoxin + thiosulfate(2-) ⇌ acetate + H+ + L-homocysteine + Sulfite + Oxidized thioredoxin in the cytosol. O-Acetyl-L-homoserine acetate-lyase, encoded by g.26596.CDS.1874.
- O-Acetyl-L-serine + Reduced thioredoxin + thiosulfate(2-) ⇌ acetate + L-cysteine + H+ + Sulfite + Oxidized thioredoxin in the cytosol. cysteine synthase (Thiosulfate), encoded by 393305.7.peg.1302 or 393305.7.peg.1312.
- L-cysteine + H2O → Hydrogen sulfide + Ammonium + pyruvate in the cytosol. Cysteine Desulfhydrase (EC 4.4.1.1, 4.4.1.28, 4.4.1.8), encoded by g.26596.CDS.1402 or g.26596.CDS.3786.
- O-Acetyl-L-homoserine + Hydrogen sulfide → acetate + H+ + L-homocysteine in the cytosol. O-acetylhomoserine (thiol)-lyase (EC 2.5.1.49), encoded by g.26596.CDS.1874.
- L-homocysteine + L-serine → L-cystathionine + H2O in the cytosol. Cystathionine Beta-Synthase (EC 4.2.1.22), encoded by 393305.7.peg.1599.
- L-cystathionine + H2O → 2-Oxobutanoate + L-cysteine + Ammonium in the cytosol. Cystathionine G-Lyase (EC 4.4.1.1), encoded by g.26596.CDS.1402.
- H2O + O-Succinyl-L-homoserine ⇌ 2-Oxobutanoate + H+ + Ammonium + Succinate in the cytosol. O-succinylhomoserine lyase (elimination), reversible (EC 2.5.1.48, 4.2.99.9, 4.3.1), encoded by g.26596.CDS.441.
- L-cysteine + O-Succinyl-L-homoserine ⇌ L-cystathionine + H+ + Succinate in the cytosol. O-succinylhomoserine lyase reversible, encoded by 393305.7.peg.202.
- L-cystathionine + H2O → L-homocysteine + Ammonium + pyruvate in the cytosol. cystathionine b-lyase (EC 4.4.1.8), encoded by 393305.7.peg.2173 or 393305.7.peg.3882.
- 5-Methyltetrahydrofolate + L-homocysteine → H+ + L-methionine + 5,6,7,8-Tetrahydrofolate in the cytosol. Methionine Synthase (EC 2.1.1.13), encoded by 393305.7.peg.4122.
- ATP + H2O + L-methionine → S-Adenosyl-L-methionine + phosphate + Diphosphate in the cytosol. Methionine Adenosyltransferase (EC 2.5.1.6), encoded by g.26596.CDS.3628.
- H2O + L-methionine → 2-Oxobutanoate + Methanethiol + Ammonium in the cytosol. methionine g lyase (EC 4.4.1.11), encoded by g.26596.CDS.2136.
- 5 Methyltetrahydropteroyltri L glutamate + L-homocysteine → L-methionine + Tetrahydropteroyltri L glutamate in the cytosol. 5 methyltetrahydropteroyltriglutamate homocysteine S methyltransferase, encoded by 393305.7.peg.341.
- D-Cysteine + H2O ⇌ Hydrogen sulfide + Ammonium + pyruvate in the cytosol. D-cysteine desulfhydrase, no gene assigned.
- O-Acetyl-L-serine + Hydrogen sulfide → acetate + L-cysteine + H+ in the cytosol. cysteine synthase (EC 2.5.1.47, 2.5.1.65), encoded by 393305.7.peg.1302 or 393305.7.peg.1312.
- L-cysteine ⇌ D-Cysteine in the cytosol. Cysteine racemase, no gene assigned.
- O-Acetyl-L-homoserine + L-cysteine → acetate + L-cystathionine + H+ in the cytosol. O-Acetyl-L-homoserine succinate-lyase (adding cysteine) (EC 2.5.1.48), encoded by 393305.7.peg.202.
- Hydrogen sulfide + O-Succinyl-L-homoserine → H+ + L-homocysteine + Succinate in the cytosol. O-succinylhomoserine lyase (H2S), irreversible (EC 2.5.1.-, 2.5.1.48), encoded by 393305.7.peg.202.
- 3 H2O + Hydrogen sulfide + 3 NADP+ ⇌ 5 H+ + 3 NADPH + Sulfite in the cytosol. sulfite reductase (NADPH2) (EC 1.8.1.2), encoded by g.26596.CDS.678 and g.26596.CDS.947.
- S-Adenosyl-L-homocysteine + H2O ⇌ Adenine + S-Ribosyl-L-homocysteine in the cytosol. S-adenosylhomocysteine nucleosidase reversible (EC 3.2.2.9), encoded by g.26596.CDS.214 and g.26596.CDS.214.
- S-Ribosyl-L-homocysteine → 4,5-dihydroxy-2,3-pentanedione + L-homocysteine in the cytosol. S-ribosylhomocysteine cleavage enzyme (EC 4.4.1.21), encoded by g.26596.CDS.21.
- 2-Hydroxy-3-keto-5-methylthiopentenyl-1-phosphate → 2,3-diketo-5-methylthio-1-phosphopentane in the cytosol. 2-Hydroxy-3-keto-5-methylthiopentenyl-1-phosphate isomerase, encoded by g.26596.CDS.3465.
- 2,3-diketo-5-methylthio-1-phosphopentane + H2O → 1,2-Dihydroxy-5-(methylthio)pent-1-en-3-one + H+ + phosphate in the cytosol. Acireductone Synthase (Homo Sapiens), encoded by g.26596.CDS.3465.
- 1,2-Dihydroxy-5-(methylthio)pent-1-en-3-one + O2 → 2-keto-4-methylthiobutyrate + Formate + H+ in the cytosol. Acireductone Dixoygenase 1 (Homo Sapiens), encoded by g.26596.CDS.3917.
- 2-keto-4-methylthiobutyrate + L-glutamate(1-) → 2-Oxoglutarate + L-methionine in the cytosol. 2-keto-4-methylthiobutyrate transamination (EC 2.6.1.5, 2.6.1.57), encoded by g.26596.CDS.3261 or g.26596.CDS.1037.
- L-homoserine + Succinyl-CoA → CoA + O-Succinyl-L-homoserine in the cytosol. homoserine O-succinyltransferase (EC 2.3.1.46), encoded by 393305.7.peg.4130.
- hydrogen cyanide + 3-mercaptopyruvate → H+ + pyruvate + thiocyanate in the cytosol. 3-Mercaptopyruvate Sulfurtransferase (EC 2.8.1.2), encoded by g.26596.CDS.3181.
- Phosphoadenosine phosphosulfate + Reduced thioredoxin → 2 H+ + adenosine 3,5-bismonophosphate(4-) + Sulfite + Oxidized thioredoxin in the cytosol. RE3009C, encoded by g.26596.CDS.22 and unknown gene.
- Acetyl-CoA + L-serine → O-Acetyl-L-serine + CoA in the cytosol. Serine acetyltransferase (EC 2.3.1.30), encoded by 393305.7.peg.171.
- L-serine → Ammonium + pyruvate in the cytosol. L-Serine Ammonia-Lyase Ec:4.3.1.17, encoded by (g.26596.CDS.1468 or g.26596.CDS.1015) and (g.26596.CDS.1468 or g.26596.CDS.1015).

Genes: g.26596.CDS.384, g.26596.CDS.3030, g.26596.CDS.214, g.26596.CDS.1874, g.26596.CDS.1402, g.26596.CDS.3786, 393305.7.peg.1302, 393305.7.peg.1312, 393305.7.peg.2173, 393305.7.peg.3882, 393305.7.peg.1599, g.26596.CDS.3917, g.26596.CDS.3465, 393305.7.peg.4130, g.26596.CDS.3181, g.26596.CDS.3628, 393305.7.peg.202, g.26596.CDS.2136, 393305.7.peg.4122, 393305.7.peg.341, g.26596.CDS.22, g.26596.CDS.21, 393305.7.peg.171, g.26596.CDS.441, g.26596.CDS.678, g.26596.CDS.947, g.26596.CDS.3261, g.26596.CDS.1037, g.26596.CDS.1468, g.26596.CDS.1015